modelKMX_hLF (edkerk/pcSecYeastSpecies): Reactions with no subsystem (part 105 of 113)
Organism: an organism or community that the file does not name
17128 reactions and 738 genes.

- 330 ATP + 330 H2O + KLMA 60069 subunit => 330 H+ + 330 ADP + 330 phosphate + 12 L-glycine + 14 L-serine + 26 L-glutamate + 12 L-glutamine + 12 L-aspartate + 32 L-alanine + 10 L-asparagine + 15 L-arginine + 15 L-threonine + L-cysteine + 5 L-tryptophan + 3 L-methionine + 18 L-leucine + 20 L-valine + 17 L-isoleucine + 8 L-lysine + 16 L-proline + 4 L-histidine + 5 L-phenylalanine + 10 L-tyrosine in the cytoplasm. r_KLMA_60069_subunit_degradation, no gene assigned.
- KLMA 60146 peptide => KLMA 60146 folding in the cytoplasm. KLMA_60146 folding into c, no gene assigned.
- KLMA 60146 folding => KLMA 60146 misfolding in the cytoplasm. KLMA_60146 Misfolding, no gene assigned.
- KLMA 60146 misfolding => KLMA 60146 subunit in the cytoplasm. KLMA_60146 Misfolding, no gene assigned.
- 462 ATP + 462 H2O + KLMA 60146 subunit => 462 H+ + 462 ADP + 462 phosphate + 17 L-glycine + 24 L-serine + 31 L-glutamate + 16 L-glutamine + 16 L-aspartate + 22 L-alanine + 15 L-asparagine + 17 L-arginine + 13 L-threonine + 9 L-cysteine + 4 L-tryptophan + 12 L-methionine + 24 L-leucine + 19 L-valine + 26 L-isoleucine + 33 L-lysine + 17 L-proline + 12 L-histidine + 16 L-phenylalanine + 14 L-tyrosine in the cytoplasm. r_KLMA_60146_subunit_degradation, no gene assigned.
- KLMA 60235 peptide => KLMA 60235 folding in the cytoplasm. KLMA_60235 folding into c, no gene assigned.
- KLMA 60235 folding => KLMA 60235 misfolding in the cytoplasm. KLMA_60235 Misfolding, no gene assigned.
- KLMA 60235 misfolding => KLMA 60235 subunit in the cytoplasm. KLMA_60235 Misfolding, no gene assigned.
- 707 ATP + 707 H2O + KLMA 60235 subunit => 707 H+ + 707 ADP + 707 phosphate + 74 L-glycine + 29 L-serine + 32 L-glutamate + 24 L-glutamine + 34 L-aspartate + 34 L-alanine + 21 L-asparagine + 49 L-arginine + 28 L-threonine + 5 L-cysteine + 7 L-tryptophan + 14 L-methionine + 33 L-leucine + 30 L-valine + 36 L-isoleucine + 24 L-lysine + 25 L-proline + 10 L-histidine + 19 L-phenylalanine + 17 L-tyrosine in the cytoplasm. r_KLMA_60235_subunit_degradation, no gene assigned.
- KLMA 60313 peptide => KLMA 60313 folding in the cytoplasm. KLMA_60313 folding into c, no gene assigned.
- KLMA 60313 folding => KLMA 60313 misfolding in the cytoplasm. KLMA_60313 Misfolding, no gene assigned.
- KLMA 60313 misfolding => KLMA 60313 subunit in the cytoplasm. KLMA_60313 Misfolding, no gene assigned.
- 152 ATP + 152 H2O + KLMA 60313 subunit => 152 H+ + 152 ADP + 152 phosphate + 4 L-glycine + 5 L-serine + 10 L-glutamate + 6 L-glutamine + 3 L-aspartate + 7 L-alanine + 5 L-asparagine + 6 L-arginine + 10 L-threonine + L-tryptophan + 3 L-methionine + 6 L-leucine + 11 L-valine + 14 L-isoleucine + 15 L-lysine + 5 L-proline + 4 L-histidine + L-phenylalanine + 2 L-tyrosine in the cytoplasm. r_KLMA_60313_subunit_degradation, no gene assigned.
- KLMA 60407 peptide => KLMA 60407 folding in the cytoplasm. KLMA_60407 folding into c, no gene assigned.
- KLMA 60407 folding => KLMA 60407 misfolding in the cytoplasm. KLMA_60407 Misfolding, no gene assigned.
- KLMA 60407 misfolding => KLMA 60407 subunit in the cytoplasm. KLMA_60407 Misfolding, no gene assigned.
- 344 ATP + 344 H2O + KLMA 60407 subunit => 344 H+ + 344 ADP + 344 phosphate + 18 L-glycine + 18 L-serine + 15 L-glutamate + 8 L-glutamine + 18 L-aspartate + 20 L-alanine + 21 L-asparagine + 10 L-arginine + 12 L-threonine + 3 L-tryptophan + 7 L-methionine + 27 L-leucine + 16 L-valine + 19 L-isoleucine + 17 L-lysine + 10 L-proline + 5 L-histidine + 7 L-phenylalanine + 15 L-tyrosine in the cytoplasm. r_KLMA_60407_subunit_degradation, no gene assigned.
- KLMA 60411 peptide => KLMA 60411 folding in the cytoplasm. KLMA_60411 folding into c, no gene assigned.
- KLMA 60411 folding => KLMA 60411 misfolding in the cytoplasm. KLMA_60411 Misfolding, no gene assigned.
- KLMA 60411 misfolding => KLMA 60411 subunit in the cytoplasm. KLMA_60411 Misfolding, no gene assigned.
- 344 ATP + 344 H2O + KLMA 60411 subunit => 344 H+ + 344 ADP + 344 phosphate + 9 L-glycine + 24 L-serine + 27 L-glutamate + 9 L-glutamine + 14 L-aspartate + 16 L-alanine + 12 L-asparagine + 4 L-arginine + 11 L-threonine + 2 L-cysteine + 2 L-tryptophan + 6 L-methionine + 38 L-leucine + 14 L-valine + 15 L-isoleucine + 24 L-lysine + 7 L-proline + 3 L-histidine + 15 L-phenylalanine + 14 L-tyrosine in the cytoplasm. r_KLMA_60411_subunit_degradation, no gene assigned.
- KLMA 60430 peptide => KLMA 60430 folding in the cytoplasm. KLMA_60430 folding into c, no gene assigned.
- KLMA 60430 folding => KLMA 60430 misfolding in the cytoplasm. KLMA_60430 Misfolding, no gene assigned.
- KLMA 60430 misfolding => KLMA 60430 subunit in the cytoplasm. KLMA_60430 Misfolding, no gene assigned.
- 659 ATP + 659 H2O + KLMA 60430 subunit => 659 H+ + 659 ADP + 659 phosphate + 12 L-glycine + 45 L-serine + 31 L-glutamate + 23 L-glutamine + 41 L-aspartate + 23 L-alanine + 25 L-asparagine + 21 L-arginine + 28 L-threonine + 4 L-cysteine + 2 L-tryptophan + 12 L-methionine + 68 L-leucine + 32 L-valine + 28 L-isoleucine + 39 L-lysine + 15 L-proline + 16 L-histidine + 17 L-phenylalanine + 26 L-tyrosine in the cytoplasm. r_KLMA_60430_subunit_degradation, no gene assigned.
- KLMA 60438 peptide => KLMA 60438 folding in the cytoplasm. KLMA_60438 folding into c, no gene assigned.
- KLMA 60438 folding => KLMA 60438 misfolding in the cytoplasm. KLMA_60438 Misfolding, no gene assigned.
- KLMA 60438 misfolding => KLMA 60438 subunit in the cytoplasm. KLMA_60438 Misfolding, no gene assigned.
- 295 ATP + 295 H2O + KLMA 60438 subunit => 295 H+ + 295 ADP + 295 phosphate + 10 L-glycine + 10 L-serine + 21 L-glutamate + 11 L-glutamine + 10 L-aspartate + 25 L-alanine + 13 L-asparagine + 16 L-arginine + 13 L-threonine + L-cysteine + L-tryptophan + 5 L-methionine + 14 L-leucine + 21 L-valine + 20 L-isoleucine + 16 L-lysine + 8 L-proline + 3 L-histidine + 6 L-phenylalanine + 4 L-tyrosine in the cytoplasm. r_KLMA_60438_subunit_degradation, no gene assigned.
- KLMA 60491 peptide => KLMA 60491 folding in the cytoplasm. KLMA_60491 folding into c, no gene assigned.
- KLMA 60491 folding => KLMA 60491 misfolding in the cytoplasm. KLMA_60491 Misfolding, no gene assigned.
- KLMA 60491 misfolding => KLMA 60491 subunit in the cytoplasm. KLMA_60491 Misfolding, no gene assigned.
- 135 ATP + 135 H2O + KLMA 60491 subunit => 135 H+ + 135 ADP + 135 phosphate + 9 L-glycine + 8 L-serine + 11 L-glutamate + 10 L-aspartate + 27 L-alanine + 2 L-asparagine + 3 L-threonine + L-tryptophan + 3 L-methionine + 9 L-leucine + 6 L-valine + 3 L-isoleucine + 5 L-lysine + 2 L-proline + L-histidine + 4 L-phenylalanine + L-tyrosine in the cytoplasm. r_KLMA_60491_subunit_degradation, no gene assigned.
- KLMA 60504 peptide => KLMA 60504 folding in the cytoplasm. KLMA_60504 folding into c, no gene assigned.
- KLMA 60504 folding => KLMA 60504 misfolding in the cytoplasm. KLMA_60504 Misfolding, no gene assigned.
- KLMA 60504 misfolding => KLMA 60504 subunit in the cytoplasm. KLMA_60504 Misfolding, no gene assigned.
- 156 ATP + 156 H2O + KLMA 60504 subunit => 156 H+ + 156 ADP + 156 phosphate + 2 L-glycine + 5 L-serine + 9 L-glutamate + 11 L-glutamine + L-aspartate + 12 L-alanine + 4 L-asparagine + 12 L-arginine + 6 L-threonine + 2 L-methionine + 13 L-leucine + 7 L-valine + 6 L-isoleucine + 21 L-lysine + 4 L-proline + 2 L-phenylalanine + 4 L-tyrosine in the cytoplasm. r_KLMA_60504_subunit_degradation, no gene assigned.
- KLMA 60532 peptide => KLMA 60532 folding in the cytoplasm. KLMA_60532 folding into c, no gene assigned.
- KLMA 60532 folding => KLMA 60532 misfolding in the cytoplasm. KLMA_60532 Misfolding, no gene assigned.
- KLMA 60532 misfolding => KLMA 60532 subunit in the cytoplasm. KLMA_60532 Misfolding, no gene assigned.
- 258 ATP + 258 H2O + KLMA 60532 subunit => 258 H+ + 258 ADP + 258 phosphate + 14 L-glycine + 12 L-serine + 11 L-glutamate + 2 L-glutamine + 4 L-aspartate + 22 L-alanine + 5 L-asparagine + 16 L-arginine + 6 L-threonine + L-tryptophan + 3 L-methionine + 19 L-leucine + 21 L-valine + 5 L-isoleucine + 28 L-lysine + 8 L-proline + 5 L-histidine + 8 L-phenylalanine + 10 L-tyrosine in the cytoplasm. r_KLMA_60532_subunit_degradation, no gene assigned.
- KLMA 60540 peptide => KLMA 60540 folding in the cytoplasm. KLMA_60540 folding into c, no gene assigned.
- KLMA 60540 folding => KLMA 60540 misfolding in the cytoplasm. KLMA_60540 Misfolding, no gene assigned.
- KLMA 60540 misfolding => KLMA 60540 subunit in the cytoplasm. KLMA_60540 Misfolding, no gene assigned.
- 248 ATP + 248 H2O + KLMA 60540 subunit => 248 H+ + 248 ADP + 248 phosphate + 12 L-glycine + 9 L-serine + 12 L-glutamate + 8 L-glutamine + 10 L-aspartate + 6 L-alanine + 12 L-asparagine + 12 L-arginine + 13 L-threonine + L-cysteine + 2 L-methionine + 10 L-leucine + 27 L-valine + 18 L-isoleucine + 20 L-lysine + 4 L-proline + 4 L-histidine + 6 L-phenylalanine + 6 L-tyrosine in the cytoplasm. r_KLMA_60540_subunit_degradation, no gene assigned.
- KLMA 70037 peptide => KLMA 70037 folding in the cytoplasm. KLMA_70037 folding into c, no gene assigned.
- KLMA 70037 folding => KLMA 70037 misfolding in the cytoplasm. KLMA_70037 Misfolding, no gene assigned.
- KLMA 70037 misfolding => KLMA 70037 subunit in the cytoplasm. KLMA_70037 Misfolding, no gene assigned.
- 286 ATP + 286 H2O + KLMA 70037 subunit => 286 H+ + 286 ADP + 286 phosphate + 13 L-glycine + 11 L-serine + 13 L-glutamate + 7 L-glutamine + 10 L-aspartate + 19 L-alanine + 9 L-asparagine + 22 L-arginine + 8 L-threonine + 3 L-cysteine + 2 L-tryptophan + 6 L-methionine + 15 L-leucine + 12 L-valine + 13 L-isoleucine + 24 L-lysine + 10 L-proline + 5 L-histidine + 10 L-phenylalanine + 9 L-tyrosine in the cytoplasm. r_KLMA_70037_subunit_degradation, no gene assigned.
- KLMA 70068 peptide => KLMA 70068 translocate 1 in the cytoplasm. KLMA_70068 signal peptide recognition, no gene assigned.
- KLMA 70068 translocate 1 => KLMA 70068 translocate 2 in the cytoplasm. KLMA_70068 signal peptide recognition, no gene assigned.
- 2 H2O + 2 GTP + KLMA 70068 translocate 2 => H+ + 2 phosphate + 2 GDP + KLMA 70068 translocate 3 in the cytoplasm. Biding of KLMA_70068-SRPC-SRC to the translocator SEC61C SRCPC and SRC dissociation, no gene assigned.
- 2 H2O + 2 GTP + KLMA 70068 translocate 2 => H+ + 2 phosphate + 2 GDP + KLMA 70068 translocate 3 in the cytoplasm. Biding of KLMA_70068-SRPC-SRC to the translocator SEC61C alternative SRCPC and SRC dissociation, no gene assigned.
- KLMA 70070 peptide => KLMA 70070 folding in the cytoplasm. KLMA_70070 folding into c, no gene assigned.
- KLMA 70070 folding => KLMA 70070 misfolding in the cytoplasm. KLMA_70070 Misfolding, no gene assigned.
- KLMA 70070 misfolding => KLMA 70070 subunit in the cytoplasm. KLMA_70070 Misfolding, no gene assigned.
- 525 ATP + 525 H2O + KLMA 70070 subunit => 525 H+ + 525 ADP + 525 phosphate + 13 L-glycine + 47 L-serine + 31 L-glutamate + 18 L-glutamine + 31 L-aspartate + 21 L-alanine + 21 L-asparagine + 31 L-arginine + 17 L-threonine + 8 L-cysteine + L-tryptophan + 12 L-methionine + 37 L-leucine + 16 L-valine + 20 L-isoleucine + 25 L-lysine + 13 L-proline + 15 L-histidine + 13 L-phenylalanine + 15 L-tyrosine in the cytoplasm. r_KLMA_70070_subunit_degradation, no gene assigned.
- KLMA 70092 peptide => KLMA 70092 folding in the cytoplasm. KLMA_70092 folding into c, no gene assigned.
- KLMA 70092 folding => KLMA 70092 misfolding in the cytoplasm. KLMA_70092 Misfolding, no gene assigned.
- KLMA 70092 misfolding => KLMA 70092 subunit in the cytoplasm. KLMA_70092 Misfolding, no gene assigned.
- 312 ATP + 312 H2O + KLMA 70092 subunit => 312 H+ + 312 ADP + 312 phosphate + 19 L-glycine + 16 L-serine + 16 L-glutamate + 7 L-glutamine + 17 L-aspartate + 19 L-alanine + 15 L-asparagine + 12 L-arginine + 11 L-threonine + 2 L-cysteine + L-tryptophan + 4 L-methionine + 16 L-leucine + 14 L-valine + 15 L-isoleucine + 17 L-lysine + 7 L-proline + 7 L-histidine + 12 L-phenylalanine + 14 L-tyrosine in the cytoplasm. r_KLMA_70092_subunit_degradation, no gene assigned.
- KLMA 70149 peptide => KLMA 70149 folding in the cytoplasm. KLMA_70149 folding into c, no gene assigned.
- KLMA 70149 folding => KLMA 70149 misfolding in the cytoplasm. KLMA_70149 Misfolding, no gene assigned.
- KLMA 70149 misfolding => KLMA 70149 subunit in the cytoplasm. KLMA_70149 Misfolding, no gene assigned.
- 169 ATP + 169 H2O + KLMA 70149 subunit => 169 H+ + 169 ADP + 169 phosphate + 7 L-glycine + 10 L-serine + 5 L-glutamate + L-glutamine + 4 L-aspartate + 11 L-alanine + 8 L-asparagine + 11 L-arginine + 6 L-threonine + L-tryptophan + 4 L-methionine + 8 L-leucine + 11 L-valine + 8 L-isoleucine + 19 L-lysine + 4 L-proline + 7 L-histidine + 4 L-phenylalanine + 2 L-tyrosine in the cytoplasm. r_KLMA_70149_subunit_degradation, no gene assigned.
- KLMA 70155 peptide => KLMA 70155 folding in the cytoplasm. KLMA_70155 folding into c, no gene assigned.
- KLMA 70155 folding => KLMA 70155 misfolding in the cytoplasm. KLMA_70155 Misfolding, no gene assigned.
- KLMA 70155 misfolding => KLMA 70155 subunit in the cytoplasm. KLMA_70155 Misfolding, no gene assigned.
- 178 ATP + 178 H2O + KLMA 70155 subunit => 178 H+ + 178 ADP + 178 phosphate + 17 L-glycine + 10 L-serine + 4 L-glutamate + 2 L-glutamine + 5 L-aspartate + 15 L-alanine + 8 L-asparagine + 9 L-arginine + 4 L-threonine + 2 L-cysteine + 2 L-tryptophan + 8 L-methionine + 9 L-leucine + 13 L-valine + 6 L-isoleucine + 12 L-lysine + 7 L-proline + 2 L-phenylalanine + 3 L-tyrosine in the cytoplasm. r_KLMA_70155_subunit_degradation, no gene assigned.
- KLMA 70190 peptide => KLMA 70190 folding in the cytoplasm. KLMA_70190 folding into c, no gene assigned.
- KLMA 70190 folding => KLMA 70190 misfolding in the cytoplasm. KLMA_70190 Misfolding, no gene assigned.
- KLMA 70190 misfolding => KLMA 70190 subunit in the cytoplasm. KLMA_70190 Misfolding, no gene assigned.
- 162 ATP + 162 H2O + KLMA 70190 subunit => 162 H+ + 162 ADP + 162 phosphate + 7 L-glycine + 8 L-serine + 5 L-glutamate + 6 L-glutamine + 3 L-aspartate + 13 L-alanine + 4 L-asparagine + 13 L-arginine + 8 L-threonine + L-cysteine + 2 L-methionine + 5 L-leucine + 13 L-valine + 5 L-isoleucine + 22 L-lysine + 5 L-proline + L-histidine + 2 L-phenylalanine + 3 L-tyrosine in the cytoplasm. r_KLMA_70190_subunit_degradation, no gene assigned.
- KLMA 70234 peptide => KLMA 70234 folding in the cytoplasm. KLMA_70234 folding into c, no gene assigned.
- KLMA 70234 folding => KLMA 70234 misfolding in the cytoplasm. KLMA_70234 Misfolding, no gene assigned.
- KLMA 70234 misfolding => KLMA 70234 subunit in the cytoplasm. KLMA_70234 Misfolding, no gene assigned.
- 573 ATP + 573 H2O + KLMA 70234 subunit => 573 H+ + 573 ADP + 573 phosphate + 10 L-glycine + 30 L-serine + 42 L-glutamate + 20 L-glutamine + 28 L-aspartate + 23 L-alanine + 21 L-asparagine + 16 L-arginine + 18 L-threonine + L-cysteine + 5 L-tryptophan + 8 L-methionine + 59 L-leucine + 29 L-valine + 39 L-isoleucine + 47 L-lysine + 8 L-proline + 10 L-histidine + 9 L-phenylalanine + 19 L-tyrosine in the cytoplasm. r_KLMA_70234_subunit_degradation, no gene assigned.
- KLMA 70297 peptide => KLMA 70297 folding in the cytoplasm. KLMA_70297 folding into c, no gene assigned.
- KLMA 70297 folding => KLMA 70297 misfolding in the cytoplasm. KLMA_70297 Misfolding, no gene assigned.
- KLMA 70297 misfolding => KLMA 70297 subunit in the cytoplasm. KLMA_70297 Misfolding, no gene assigned.
- 188 ATP + 188 H2O + KLMA 70297 subunit => 188 H+ + 188 ADP + 188 phosphate + 16 L-glycine + 10 L-serine + 7 L-glutamate + 2 L-glutamine + 4 L-aspartate + 9 L-alanine + 8 L-asparagine + 12 L-arginine + 4 L-threonine + 2 L-cysteine + 2 L-tryptophan + 2 L-methionine + 12 L-leucine + 13 L-valine + 6 L-isoleucine + 22 L-lysine + 6 L-proline + 2 L-histidine + 6 L-phenylalanine + L-tyrosine in the cytoplasm. r_KLMA_70297_subunit_degradation, no gene assigned.
- KLMA 70315 peptide => KLMA 70315 folding in the cytoplasm. KLMA_70315 folding into c, no gene assigned.
- KLMA 70315 folding => KLMA 70315 misfolding in the cytoplasm. KLMA_70315 Misfolding, no gene assigned.
- KLMA 70315 misfolding => KLMA 70315 subunit in the cytoplasm. KLMA_70315 Misfolding, no gene assigned.
- 253 ATP + 253 H2O + KLMA 70315 subunit => 253 H+ + 253 ADP + 253 phosphate + 12 L-glycine + 12 L-serine + 11 L-glutamate + 9 L-glutamine + 15 L-aspartate + 13 L-alanine + 3 L-asparagine + 11 L-arginine + 10 L-threonine + L-cysteine + 5 L-methionine + 24 L-leucine + 16 L-valine + 11 L-isoleucine + 15 L-lysine + 6 L-proline + 3 L-histidine + 8 L-phenylalanine + 11 L-tyrosine in the cytoplasm. r_KLMA_70315_subunit_degradation, no gene assigned.
- KLMA 70322 peptide => KLMA 70322 folding in the cytoplasm. KLMA_70322 folding into c, no gene assigned.
- KLMA 70322 folding => KLMA 70322 misfolding in the cytoplasm. KLMA_70322 Misfolding, no gene assigned.
- KLMA 70322 misfolding => KLMA 70322 subunit in the cytoplasm. KLMA_70322 Misfolding, no gene assigned.
- 330 ATP + 330 H2O + KLMA 70322 subunit => 330 H+ + 330 ADP + 330 phosphate + 15 L-glycine + 19 L-serine + 21 L-glutamate + 16 L-glutamine + 15 L-aspartate + 15 L-alanine + 8 L-asparagine + 16 L-arginine + 15 L-threonine + 5 L-cysteine + L-tryptophan + 2 L-methionine + 20 L-leucine + 23 L-valine + 16 L-isoleucine + 19 L-lysine + 11 L-proline + 3 L-histidine + 6 L-phenylalanine + 9 L-tyrosine in the cytoplasm. r_KLMA_70322_subunit_degradation, no gene assigned.
- KLMA 70358 peptide => KLMA 70358 folding in the cytoplasm. KLMA_70358 folding into c, no gene assigned.
- KLMA 70358 folding => KLMA 70358 misfolding in the cytoplasm. KLMA_70358 Misfolding, no gene assigned.
- KLMA 70358 misfolding => KLMA 70358 subunit in the cytoplasm. KLMA_70358 Misfolding, no gene assigned.
- 250 ATP + 250 H2O + KLMA 70358 subunit => 250 H+ + 250 ADP + 250 phosphate + 9 L-glycine + 9 L-serine + 13 L-glutamate + 6 L-glutamine + 6 L-aspartate + 27 L-alanine + 7 L-asparagine + 30 L-arginine + 6 L-threonine + 2 L-tryptophan + 5 L-methionine + 15 L-leucine + 11 L-valine + 9 L-isoleucine + 24 L-lysine + 4 L-proline + 6 L-histidine + L-phenylalanine + 4 L-tyrosine in the cytoplasm. r_KLMA_70358_subunit_degradation, no gene assigned.
- KLMA 70365 peptide => KLMA 70365 folding in the cytoplasm. KLMA_70365 folding into c, no gene assigned.
- KLMA 70365 folding => KLMA 70365 misfolding in the cytoplasm. KLMA_70365 Misfolding, no gene assigned.
- KLMA 70365 misfolding => KLMA 70365 subunit in the cytoplasm. KLMA_70365 Misfolding, no gene assigned.
- 192 ATP + 192 H2O + KLMA 70365 subunit => 192 H+ + 192 ADP + 192 phosphate + 7 L-glycine + 13 L-serine + 4 L-glutamate + 2 L-glutamine + 12 L-aspartate + 10 L-alanine + 6 L-asparagine + 3 L-arginine + 10 L-threonine + 3 L-cysteine + 3 L-tryptophan + 3 L-methionine + 13 L-leucine + 5 L-valine + 12 L-isoleucine + 12 L-lysine + 15 L-proline + 4 L-histidine + 5 L-phenylalanine + 7 L-tyrosine in the cytoplasm. r_KLMA_70365_subunit_degradation, no gene assigned.
- KLMA 70419 peptide => KLMA 70419 folding in the cytoplasm. KLMA_70419 folding into c, no gene assigned.
- KLMA 70419 folding => KLMA 70419 misfolding in the cytoplasm. KLMA_70419 Misfolding, no gene assigned.
- KLMA 70419 misfolding => KLMA 70419 subunit in the cytoplasm. KLMA_70419 Misfolding, no gene assigned.
- 642 ATP + 642 H2O + KLMA 70419 subunit => 642 H+ + 642 ADP + 642 phosphate + 23 L-glycine + 35 L-serine + 59 L-glutamate + 19 L-glutamine + 54 L-aspartate + 43 L-alanine + 19 L-asparagine + 21 L-arginine + 13 L-threonine + 2 L-tryptophan + 12 L-methionine + 34 L-leucine + 28 L-valine + 18 L-isoleucine + 52 L-lysine + 22 L-proline + 8 L-histidine + 19 L-phenylalanine + 14 L-tyrosine in the cytoplasm. r_KLMA_70419_subunit_degradation, no gene assigned.
- KLMA 70422 peptide => KLMA 70422 folding in the cytoplasm. KLMA_70422 folding into c, no gene assigned.
- KLMA 70422 folding => KLMA 70422 misfolding in the cytoplasm. KLMA_70422 Misfolding, no gene assigned.
- KLMA 70422 misfolding => KLMA 70422 subunit in the cytoplasm. KLMA_70422 Misfolding, no gene assigned.
- 612 ATP + 612 H2O + KLMA 70422 subunit => 612 H+ + 612 ADP + 612 phosphate + 36 L-glycine + 30 L-serine + 44 L-glutamate + 13 L-glutamine + 30 L-aspartate + 38 L-alanine + 14 L-asparagine + 32 L-arginine + 24 L-threonine + 6 L-cysteine + 3 L-tryptophan + 12 L-methionine + 34 L-leucine + 33 L-valine + 29 L-isoleucine + 38 L-lysine + 29 L-proline + 2 L-histidine + 14 L-phenylalanine + 11 L-tyrosine in the cytoplasm. r_KLMA_70422_subunit_degradation, no gene assigned.
- KLMA 70440 peptide => KLMA 70440 folding in the cytoplasm. KLMA_70440 folding into c, no gene assigned.
- KLMA 70440 folding => KLMA 70440 misfolding in the cytoplasm. KLMA_70440 Misfolding, no gene assigned.
- KLMA 70440 misfolding => KLMA 70440 subunit in the cytoplasm. KLMA_70440 Misfolding, no gene assigned.
- 404 ATP + 404 H2O + KLMA 70440 subunit => 404 H+ + 404 ADP + 404 phosphate + 19 L-glycine + 19 L-serine + 24 L-glutamate + 18 L-glutamine + 17 L-aspartate + 18 L-alanine + 16 L-asparagine + 15 L-arginine + 15 L-threonine + L-cysteine + 3 L-tryptophan + 22 L-methionine + 26 L-leucine + 30 L-valine + 14 L-isoleucine + 21 L-lysine + 9 L-proline + 10 L-histidine + 8 L-phenylalanine + 7 L-tyrosine in the cytoplasm. r_KLMA_70440_subunit_degradation, no gene assigned.
- KLMA 80081 peptide => KLMA 80081 folding in the cytoplasm. KLMA_80081 folding into c, no gene assigned.
- KLMA 80081 folding => KLMA 80081 misfolding in the cytoplasm. KLMA_80081 Misfolding, no gene assigned.
- KLMA 80081 misfolding => KLMA 80081 subunit in the cytoplasm. KLMA_80081 Misfolding, no gene assigned.
- 262 ATP + 262 H2O + KLMA 80081 subunit => 262 H+ + 262 ADP + 262 phosphate + 5 L-glycine + 10 L-serine + 27 L-glutamate + 7 L-glutamine + 9 L-aspartate + 18 L-alanine + 9 L-asparagine + 26 L-arginine + 5 L-threonine + 4 L-cysteine + L-tryptophan + 10 L-methionine + 13 L-leucine + 8 L-valine + 6 L-isoleucine + 23 L-lysine + 5 L-proline + 3 L-histidine + 10 L-phenylalanine + 4 L-tyrosine in the cytoplasm. r_KLMA_80081_subunit_degradation, no gene assigned.
- KLMA 80096 peptide => KLMA 80096 folding in the cytoplasm. KLMA_80096 folding into c, no gene assigned.
- KLMA 80096 folding => KLMA 80096 misfolding in the cytoplasm. KLMA_80096 Misfolding, no gene assigned.
- KLMA 80096 misfolding => KLMA 80096 subunit in the cytoplasm. KLMA_80096 Misfolding, no gene assigned.
- 248 ATP + 248 H2O + KLMA 80096 subunit => 248 H+ + 248 ADP + 248 phosphate + 12 L-glycine + 9 L-serine + 12 L-glutamate + 8 L-glutamine + 10 L-aspartate + 6 L-alanine + 12 L-asparagine + 11 L-arginine + 13 L-threonine + L-cysteine + 2 L-methionine + 10 L-leucine + 27 L-valine + 18 L-isoleucine + 21 L-lysine + 4 L-proline + 4 L-histidine + 6 L-phenylalanine + 6 L-tyrosine in the cytoplasm. r_KLMA_80096_subunit_degradation, no gene assigned.
- KLMA 80222 peptide => KLMA 80222 folding in the cytoplasm. KLMA_80222 folding into c, no gene assigned.
- KLMA 80222 folding => KLMA 80222 misfolding in the cytoplasm. KLMA_80222 Misfolding, no gene assigned.
- KLMA 80222 misfolding => KLMA 80222 subunit in the cytoplasm. KLMA_80222 Misfolding, no gene assigned.
- 244 ATP + 244 H2O + KLMA 80222 subunit => 244 H+ + 244 ADP + 244 phosphate + 6 L-glycine + 11 L-serine + 13 L-glutamate + 13 L-glutamine + 8 L-aspartate + 14 L-alanine + 6 L-asparagine + 13 L-arginine + 8 L-threonine + 2 L-methionine + 21 L-leucine + 14 L-valine + 15 L-isoleucine + 20 L-lysine + 9 L-proline + 5 L-histidine + 8 L-phenylalanine + 3 L-tyrosine in the cytoplasm. r_KLMA_80222_subunit_degradation, no gene assigned.
- KLMA 80354 peptide => KLMA 80354 folding in the cytoplasm. KLMA_80354 folding into c, no gene assigned.
- KLMA 80354 folding => KLMA 80354 misfolding in the cytoplasm. KLMA_80354 Misfolding, no gene assigned.
- KLMA 80354 misfolding => KLMA 80354 subunit in the cytoplasm. KLMA_80354 Misfolding, no gene assigned.
- 266 ATP + 266 H2O + KLMA 80354 subunit => 266 H+ + 266 ADP + 266 phosphate + 19 L-glycine + 16 L-serine + 12 L-glutamate + 5 L-glutamine + 14 L-aspartate + 14 L-alanine + 7 L-asparagine + 7 L-arginine + 11 L-threonine + 4 L-cysteine + L-tryptophan + 4 L-methionine + 21 L-leucine + 15 L-valine + 13 L-isoleucine + 14 L-lysine + 7 L-proline + 2 L-histidine + 12 L-phenylalanine + 8 L-tyrosine in the cytoplasm. r_KLMA_80354_subunit_degradation, no gene assigned.
- KLMA 80365 peptide => KLMA 80365 folding in the cytoplasm. KLMA_80365 folding into c, no gene assigned.
- KLMA 80365 folding => KLMA 80365 misfolding in the cytoplasm. KLMA_80365 Misfolding, no gene assigned.
- KLMA 80365 misfolding => KLMA 80365 subunit in the cytoplasm. KLMA_80365 Misfolding, no gene assigned.
- 275 ATP + 275 H2O + KLMA 80365 subunit => 275 H+ + 275 ADP + 275 phosphate + 17 L-glycine + 13 L-serine + 15 L-glutamate + 7 L-glutamine + 3 L-aspartate + 27 L-alanine + 11 L-asparagine + 23 L-arginine + 18 L-threonine + L-cysteine + 3 L-tryptophan + 3 L-methionine + 10 L-leucine + 8 L-valine + 10 L-isoleucine + 23 L-lysine + 3 L-proline + 5 L-histidine + 7 L-phenylalanine + 6 L-tyrosine in the cytoplasm. r_KLMA_80365_subunit_degradation, no gene assigned.
- KLMA 80401 peptide => KLMA 80401 folding in the cytoplasm. KLMA_80401 folding into c, no gene assigned.
- KLMA 80401 folding => KLMA 80401 misfolding in the cytoplasm. KLMA_80401 Misfolding, no gene assigned.
- KLMA 80401 misfolding => KLMA 80401 subunit in the cytoplasm. KLMA_80401 Misfolding, no gene assigned.
- 561 ATP + 561 H2O + KLMA 80401 subunit => 561 H+ + 561 ADP + 561 phosphate + 24 L-glycine + 26 L-serine + 34 L-glutamate + 23 L-glutamine + 37 L-aspartate + 38 L-alanine + 21 L-asparagine + 21 L-arginine + 21 L-threonine + L-cysteine + L-tryptophan + 14 L-methionine + 47 L-leucine + 29 L-valine + 23 L-isoleucine + 34 L-lysine + 15 L-proline + 3 L-histidine + 15 L-phenylalanine + 6 L-tyrosine in the cytoplasm. r_KLMA_80401_subunit_degradation, no gene assigned.
- KLMA 80413 peptide => KLMA 80413 folding in the cytoplasm. KLMA_80413 folding into c, no gene assigned.
- KLMA 80413 folding => KLMA 80413 misfolding in the cytoplasm. KLMA_80413 Misfolding, no gene assigned.
- KLMA 80413 misfolding => KLMA 80413 subunit in the cytoplasm. KLMA_80413 Misfolding, no gene assigned.
- 331 ATP + 331 H2O + KLMA 80413 subunit => 331 H+ + 331 ADP + 331 phosphate + 11 L-glycine + 14 L-serine + 19 L-glutamate + 10 L-glutamine + 4 L-aspartate + 35 L-alanine + 11 L-asparagine + 12 L-arginine + 13 L-threonine + L-cysteine + 2 L-tryptophan + 4 L-methionine + 23 L-leucine + 18 L-valine + 13 L-isoleucine + 37 L-lysine + 15 L-proline + 2 L-histidine + 4 L-phenylalanine + 8 L-tyrosine in the cytoplasm. r_KLMA_80413_subunit_degradation, no gene assigned.
- 641 ATP + 1282 H2O + 641 GTP + 24 Val-tRNA(Val) + 18 Ile-tRNA(Ile) + 25 Leu-tRNA(Leu) + 4 Trp-tRNA(Trp) + 8 Met-tRNA(Met) + 4 Cys-tRNA(Cys) + 7 His-tRNA(His) + 9 Tyr-tRNA(Tyr) + 18 Ala-tRNA(Ala) + 12 Asn-tRNA(Asn) + 9 Gln-tRNA(Gln) + 9 Gly-tRNA(Gly) + 45 Lys-tRNA(Lys) + 12 Phe-tRNA(Phe) + 18 Pro-tRNA(Pro) + 15 Ser-tRNA(Ser) + 13 Thr-tRNA(Thr) + 17 Asp-tRNA(Asp) + 22 s_0428 + 31 s_0748 => 1282 H+ + 641 ADP + 1282 phosphate + 641 GDP + 24 tRNA(Val), cytoplasmic + 18 tRNA(Ile), cytoplasmic + 25 tRNA(Leu), cytoplasmic + 4 tRNA(Trp), cytoplasmic + 8 tRNA(Met), cytoplasmic + 4 tRNA(Cys), cytoplasmic + 7 tRNA(His), cytoplasmic + 9 tRNA(Tyr), cytoplasmic + 18 tRNA(Ala), cytoplasmic + 12 tRNA(Asn), cytoplasmic + 9 tRNA(Gln), cytoplasmic + 9 tRNA(Gly), cytoplasmic + 45 tRNA(Lys), cytoplasmic + 12 tRNA(Phe), cytoplasmic + 18 tRNA(Pro), cytoplasmic + 15 tRNA(Ser), cytoplasmic + 13 tRNA(Thr), cytoplasmic + 17 tRNA(Asp), cytoplasmic + 22 s_1583 + 31 s_1591 + KLMA 10022 peptide in the cytoplasm. r_KLMA_10022_peptide_translation, no gene assigned.
- 1673 ATP + 3346 H2O + 1673 GTP + 43 Val-tRNA(Val) + 45 Ile-tRNA(Ile) + 71 Leu-tRNA(Leu) + 8 Trp-tRNA(Trp) + 17 Met-tRNA(Met) + 6 Cys-tRNA(Cys) + 14 His-tRNA(His) + 16 Tyr-tRNA(Tyr) + 60 Ala-tRNA(Ala) + 37 Asn-tRNA(Asn) + 29 Gln-tRNA(Gln) + 41 Gly-tRNA(Gly) + 117 Lys-tRNA(Lys) + 27 Phe-tRNA(Phe) + 29 Pro-tRNA(Pro) + 45 Ser-tRNA(Ser) + 31 Thr-tRNA(Thr) + 65 Asp-tRNA(Asp) + 41 s_0428 + 94 s_0748 => 3346 H+ + 1673 ADP + 3346 phosphate + 1673 GDP + 43 tRNA(Val), cytoplasmic + 45 tRNA(Ile), cytoplasmic + 71 tRNA(Leu), cytoplasmic + 8 tRNA(Trp), cytoplasmic + 17 tRNA(Met), cytoplasmic + 6 tRNA(Cys), cytoplasmic + 14 tRNA(His), cytoplasmic + 16 tRNA(Tyr), cytoplasmic + 60 tRNA(Ala), cytoplasmic + 37 tRNA(Asn), cytoplasmic + 29 tRNA(Gln), cytoplasmic + 41 tRNA(Gly), cytoplasmic + 117 tRNA(Lys), cytoplasmic + 27 tRNA(Phe), cytoplasmic + 29 tRNA(Pro), cytoplasmic + 45 tRNA(Ser), cytoplasmic + 31 tRNA(Thr), cytoplasmic + 65 tRNA(Asp), cytoplasmic + 41 s_1583 + 94 s_1591 + KLMA 10031 peptide in the cytoplasm. r_KLMA_10031_peptide_translation, no gene assigned.
- 653 ATP + 1306 H2O + 653 GTP + 24 Val-tRNA(Val) + 12 Ile-tRNA(Ile) + 32 Leu-tRNA(Leu) + 2 Trp-tRNA(Trp) + 12 Met-tRNA(Met) + 4 Cys-tRNA(Cys) + 11 His-tRNA(His) + 9 Tyr-tRNA(Tyr) + 9 Ala-tRNA(Ala) + 18 Asn-tRNA(Asn) + 19 Gln-tRNA(Gln) + 7 Gly-tRNA(Gly) + 36 Lys-tRNA(Lys) + 19 Phe-tRNA(Phe) + 15 Pro-tRNA(Pro) + 24 Ser-tRNA(Ser) + 11 Thr-tRNA(Thr) + 14 Asp-tRNA(Asp) + 18 s_0428 + 30 s_0748 => 1306 H+ + 653 ADP + 1306 phosphate + 653 GDP + 24 tRNA(Val), cytoplasmic + 12 tRNA(Ile), cytoplasmic + 32 tRNA(Leu), cytoplasmic + 2 tRNA(Trp), cytoplasmic + 12 tRNA(Met), cytoplasmic + 4 tRNA(Cys), cytoplasmic + 11 tRNA(His), cytoplasmic + 9 tRNA(Tyr), cytoplasmic + 9 tRNA(Ala), cytoplasmic + 18 tRNA(Asn), cytoplasmic + 19 tRNA(Gln), cytoplasmic + 7 tRNA(Gly), cytoplasmic + 36 tRNA(Lys), cytoplasmic + 19 tRNA(Phe), cytoplasmic + 15 tRNA(Pro), cytoplasmic + 24 tRNA(Ser), cytoplasmic + 11 tRNA(Thr), cytoplasmic + 14 tRNA(Asp), cytoplasmic + 18 s_1583 + 30 s_1591 + KLMA 10063 peptide in the cytoplasm. r_KLMA_10063_peptide_translation, no gene assigned.
- 193 ATP + 386 H2O + 193 GTP + 2 Val-tRNA(Val) + Ile-tRNA(Ile) + 4 Leu-tRNA(Leu) + 2 Trp-tRNA(Trp) + 4 Met-tRNA(Met) + 4 Cys-tRNA(Cys) + 4 His-tRNA(His) + 4 Tyr-tRNA(Tyr) + 8 Ala-tRNA(Ala) + 3 Asn-tRNA(Asn) + 3 Gln-tRNA(Gln) + 7 Gly-tRNA(Gly) + 11 Lys-tRNA(Lys) + 5 Phe-tRNA(Phe) + 2 Pro-tRNA(Pro) + 11 Ser-tRNA(Ser) + 8 Thr-tRNA(Thr) + 12 s_0428 + s_0748 => 386 H+ + 193 ADP + 386 phosphate + 193 GDP + 2 tRNA(Val), cytoplasmic + tRNA(Ile), cytoplasmic + 4 tRNA(Leu), cytoplasmic + 2 tRNA(Trp), cytoplasmic + 4 tRNA(Met), cytoplasmic + 4 tRNA(Cys), cytoplasmic + 4 tRNA(His), cytoplasmic + 4 tRNA(Tyr), cytoplasmic + 8 tRNA(Ala), cytoplasmic + 3 tRNA(Asn), cytoplasmic + 3 tRNA(Gln), cytoplasmic + 7 tRNA(Gly), cytoplasmic + 11 tRNA(Lys), cytoplasmic + 5 tRNA(Phe), cytoplasmic + 2 tRNA(Pro), cytoplasmic + 11 tRNA(Ser), cytoplasmic + 8 tRNA(Thr), cytoplasmic + 12 s_1583 + s_1591 + KLMA 10083 peptide in the cytoplasm. r_KLMA_10083_peptide_translation, no gene assigned.
- 507 ATP + 1014 H2O + 507 GTP + 24 Val-tRNA(Val) + 14 Ile-tRNA(Ile) + 29 Leu-tRNA(Leu) + Trp-tRNA(Trp) + 6 Met-tRNA(Met) + 7 Cys-tRNA(Cys) + 5 His-tRNA(His) + 5 Tyr-tRNA(Tyr) + 12 Ala-tRNA(Ala) + 9 Asn-tRNA(Asn) + 8 Gln-tRNA(Gln) + 13 Gly-tRNA(Gly) + 24 Lys-tRNA(Lys) + 7 Phe-tRNA(Phe) + 13 Pro-tRNA(Pro) + 22 Ser-tRNA(Ser) + 11 Thr-tRNA(Thr) + 18 Asp-tRNA(Asp) + 12 s_0428 + 13 s_0748 => 1014 H+ + 507 ADP + 1014 phosphate + 507 GDP + 24 tRNA(Val), cytoplasmic + 14 tRNA(Ile), cytoplasmic + 29 tRNA(Leu), cytoplasmic + tRNA(Trp), cytoplasmic + 6 tRNA(Met), cytoplasmic + 7 tRNA(Cys), cytoplasmic + 5 tRNA(His), cytoplasmic + 5 tRNA(Tyr), cytoplasmic + 12 tRNA(Ala), cytoplasmic + 9 tRNA(Asn), cytoplasmic + 8 tRNA(Gln), cytoplasmic + 13 tRNA(Gly), cytoplasmic + 24 tRNA(Lys), cytoplasmic + 7 tRNA(Phe), cytoplasmic + 13 tRNA(Pro), cytoplasmic + 22 tRNA(Ser), cytoplasmic + 11 tRNA(Thr), cytoplasmic + 18 tRNA(Asp), cytoplasmic + 12 s_1583 + 13 s_1591 + KLMA 10085 peptide in the cytoplasm. r_KLMA_10085_peptide_translation, no gene assigned.
- 657 ATP + 1314 H2O + 657 GTP + 26 Val-tRNA(Val) + 19 Ile-tRNA(Ile) + 17 Leu-tRNA(Leu) + Trp-tRNA(Trp) + 8 Met-tRNA(Met) + 2 Cys-tRNA(Cys) + 7 His-tRNA(His) + 7 Tyr-tRNA(Tyr) + 29 Ala-tRNA(Ala) + 5 Asn-tRNA(Asn) + 7 Gln-tRNA(Gln) + 64 Gly-tRNA(Gly) + 18 Lys-tRNA(Lys) + 11 Phe-tRNA(Phe) + 15 Pro-tRNA(Pro) + 21 Ser-tRNA(Ser) + 6 Thr-tRNA(Thr) + 11 Asp-tRNA(Asp) + 33 s_0428 + 21 s_0748 => 1314 H+ + 657 ADP + 1314 phosphate + 657 GDP + 26 tRNA(Val), cytoplasmic + 19 tRNA(Ile), cytoplasmic + 17 tRNA(Leu), cytoplasmic + tRNA(Trp), cytoplasmic + 8 tRNA(Met), cytoplasmic + 2 tRNA(Cys), cytoplasmic + 7 tRNA(His), cytoplasmic + 7 tRNA(Tyr), cytoplasmic + 29 tRNA(Ala), cytoplasmic + 5 tRNA(Asn), cytoplasmic + 7 tRNA(Gln), cytoplasmic + 64 tRNA(Gly), cytoplasmic + 18 tRNA(Lys), cytoplasmic + 11 tRNA(Phe), cytoplasmic + 15 tRNA(Pro), cytoplasmic + 21 tRNA(Ser), cytoplasmic + 6 tRNA(Thr), cytoplasmic + 11 tRNA(Asp), cytoplasmic + 33 s_1583 + 21 s_1591 + KLMA 10199 peptide in the cytoplasm. r_KLMA_10199_peptide_translation, no gene assigned.
- 1187 ATP + 2374 H2O + 1187 GTP + 36 Val-tRNA(Val) + 42 Ile-tRNA(Ile) + 69 Leu-tRNA(Leu) + 5 Met-tRNA(Met) + 6 Cys-tRNA(Cys) + 12 His-tRNA(His) + 16 Tyr-tRNA(Tyr) + 29 Ala-tRNA(Ala) + 25 Asn-tRNA(Asn) + 32 Gln-tRNA(Gln) + 29 Gly-tRNA(Gly) + 65 Lys-tRNA(Lys) + 26 Phe-tRNA(Phe) + 19 Pro-tRNA(Pro) + 40 Ser-tRNA(Ser) + 28 Thr-tRNA(Thr) + 38 Asp-tRNA(Asp) + 29 s_0428 + 47 s_0748 => 2374 H+ + 1187 ADP + 2374 phosphate + 1187 GDP + 36 tRNA(Val), cytoplasmic + 42 tRNA(Ile), cytoplasmic + 69 tRNA(Leu), cytoplasmic + 5 tRNA(Met), cytoplasmic + 6 tRNA(Cys), cytoplasmic + 12 tRNA(His), cytoplasmic + 16 tRNA(Tyr), cytoplasmic + 29 tRNA(Ala), cytoplasmic + 25 tRNA(Asn), cytoplasmic + 32 tRNA(Gln), cytoplasmic + 29 tRNA(Gly), cytoplasmic + 65 tRNA(Lys), cytoplasmic + 26 tRNA(Phe), cytoplasmic + 19 tRNA(Pro), cytoplasmic + 40 tRNA(Ser), cytoplasmic + 28 tRNA(Thr), cytoplasmic + 38 tRNA(Asp), cytoplasmic + 29 s_1583 + 47 s_1591 + KLMA 10209 peptide in the cytoplasm. r_KLMA_10209_peptide_translation, no gene assigned.
- 733 ATP + 1466 H2O + 733 GTP + 28 Val-tRNA(Val) + 35 Ile-tRNA(Ile) + 30 Leu-tRNA(Leu) + 5 Trp-tRNA(Trp) + 11 Met-tRNA(Met) + 3 Cys-tRNA(Cys) + 5 His-tRNA(His) + 9 Tyr-tRNA(Tyr) + 19 Ala-tRNA(Ala) + 14 Asn-tRNA(Asn) + 7 Gln-tRNA(Gln) + 37 Gly-tRNA(Gly) + 24 Lys-tRNA(Lys) + 13 Phe-tRNA(Phe) + 14 Pro-tRNA(Pro) + 30 Ser-tRNA(Ser) + 22 Thr-tRNA(Thr) + 20 Asp-tRNA(Asp) + 21 s_0428 + 19 s_0748 => 1466 H+ + 733 ADP + 1466 phosphate + 733 GDP + 28 tRNA(Val), cytoplasmic + 35 tRNA(Ile), cytoplasmic + 30 tRNA(Leu), cytoplasmic + 5 tRNA(Trp), cytoplasmic + 11 tRNA(Met), cytoplasmic + 3 tRNA(Cys), cytoplasmic + 5 tRNA(His), cytoplasmic + 9 tRNA(Tyr), cytoplasmic + 19 tRNA(Ala), cytoplasmic + 14 tRNA(Asn), cytoplasmic + 7 tRNA(Gln), cytoplasmic + 37 tRNA(Gly), cytoplasmic + 24 tRNA(Lys), cytoplasmic + 13 tRNA(Phe), cytoplasmic + 14 tRNA(Pro), cytoplasmic + 30 tRNA(Ser), cytoplasmic + 22 tRNA(Thr), cytoplasmic + 20 tRNA(Asp), cytoplasmic + 21 s_1583 + 19 s_1591 + KLMA 10262 peptide in the cytoplasm. r_KLMA_10262_peptide_translation, no gene assigned.
- 1057 ATP + 2114 H2O + 1057 GTP + 23 Val-tRNA(Val) + 31 Ile-tRNA(Ile) + 43 Leu-tRNA(Leu) + 7 Trp-tRNA(Trp) + 17 Met-tRNA(Met) + 8 Cys-tRNA(Cys) + 15 His-tRNA(His) + 17 Tyr-tRNA(Tyr) + 24 Ala-tRNA(Ala) + 33 Asn-tRNA(Asn) + 18 Gln-tRNA(Gln) + 29 Gly-tRNA(Gly) + 44 Lys-tRNA(Lys) + 26 Phe-tRNA(Phe) + 30 Pro-tRNA(Pro) + 38 Ser-tRNA(Ser) + 29 Thr-tRNA(Thr) + 33 Asp-tRNA(Asp) + 22 s_0428 + 41 s_0748 => 2114 H+ + 1057 ADP + 2114 phosphate + 1057 GDP + 23 tRNA(Val), cytoplasmic + 31 tRNA(Ile), cytoplasmic + 43 tRNA(Leu), cytoplasmic + 7 tRNA(Trp), cytoplasmic + 17 tRNA(Met), cytoplasmic + 8 tRNA(Cys), cytoplasmic + 15 tRNA(His), cytoplasmic + 17 tRNA(Tyr), cytoplasmic + 24 tRNA(Ala), cytoplasmic + 33 tRNA(Asn), cytoplasmic + 18 tRNA(Gln), cytoplasmic + 29 tRNA(Gly), cytoplasmic + 44 tRNA(Lys), cytoplasmic + 26 tRNA(Phe), cytoplasmic + 30 tRNA(Pro), cytoplasmic + 38 tRNA(Ser), cytoplasmic + 29 tRNA(Thr), cytoplasmic + 33 tRNA(Asp), cytoplasmic + 22 s_1583 + 41 s_1591 + KLMA 10275 peptide in the cytoplasm. r_KLMA_10275_peptide_translation, no gene assigned.
- 859 ATP + 1718 H2O + 859 GTP + 31 Val-tRNA(Val) + 29 Ile-tRNA(Ile) + 49 Leu-tRNA(Leu) + 11 Met-tRNA(Met) + 4 His-tRNA(His) + 12 Tyr-tRNA(Tyr) + 30 Ala-tRNA(Ala) + 15 Asn-tRNA(Asn) + 20 Gln-tRNA(Gln) + 24 Gly-tRNA(Gly) + 24 Lys-tRNA(Lys) + 13 Phe-tRNA(Phe) + 19 Pro-tRNA(Pro) + 35 Ser-tRNA(Ser) + 19 Thr-tRNA(Thr) + 34 Asp-tRNA(Asp) + 30 s_0428 + 30 s_0748 => 1718 H+ + 859 ADP + 1718 phosphate + 859 GDP + 31 tRNA(Val), cytoplasmic + 29 tRNA(Ile), cytoplasmic + 49 tRNA(Leu), cytoplasmic + 11 tRNA(Met), cytoplasmic + 4 tRNA(His), cytoplasmic + 12 tRNA(Tyr), cytoplasmic + 30 tRNA(Ala), cytoplasmic + 15 tRNA(Asn), cytoplasmic + 20 tRNA(Gln), cytoplasmic + 24 tRNA(Gly), cytoplasmic + 24 tRNA(Lys), cytoplasmic + 13 tRNA(Phe), cytoplasmic + 19 tRNA(Pro), cytoplasmic + 35 tRNA(Ser), cytoplasmic + 19 tRNA(Thr), cytoplasmic + 34 tRNA(Asp), cytoplasmic + 30 s_1583 + 30 s_1591 + KLMA 10286 peptide in the cytoplasm. r_KLMA_10286_peptide_translation, no gene assigned.
- 693 ATP + 1386 H2O + 693 GTP + 8 Val-tRNA(Val) + 15 Ile-tRNA(Ile) + 15 Leu-tRNA(Leu) + Trp-tRNA(Trp) + 13 Met-tRNA(Met) + 7 His-tRNA(His) + 6 Tyr-tRNA(Tyr) + 13 Ala-tRNA(Ala) + 13 Asn-tRNA(Asn) + 17 Gln-tRNA(Gln) + 13 Gly-tRNA(Gly) + 59 Lys-tRNA(Lys) + 15 Phe-tRNA(Phe) + 4 Pro-tRNA(Pro) + 31 Ser-tRNA(Ser) + 11 Thr-tRNA(Thr) + 23 Asp-tRNA(Asp) + 29 s_0428 + 53 s_0748 => 1386 H+ + 693 ADP + 1386 phosphate + 693 GDP + 8 tRNA(Val), cytoplasmic + 15 tRNA(Ile), cytoplasmic + 15 tRNA(Leu), cytoplasmic + tRNA(Trp), cytoplasmic + 13 tRNA(Met), cytoplasmic + 7 tRNA(His), cytoplasmic + 6 tRNA(Tyr), cytoplasmic + 13 tRNA(Ala), cytoplasmic + 13 tRNA(Asn), cytoplasmic + 17 tRNA(Gln), cytoplasmic + 13 tRNA(Gly), cytoplasmic + 59 tRNA(Lys), cytoplasmic + 15 tRNA(Phe), cytoplasmic + 4 tRNA(Pro), cytoplasmic + 31 tRNA(Ser), cytoplasmic + 11 tRNA(Thr), cytoplasmic + 23 tRNA(Asp), cytoplasmic + 29 s_1583 + 53 s_1591 + KLMA 10302 peptide in the cytoplasm. r_KLMA_10302_peptide_translation, no gene assigned.